A KEGG organism pathway
Organism: Candidatus Karelsulcia muelleri BGSS (Prokaryotes > Bacteria > Bacteroidota > Karelsulcia)
Derived from the reference map by orthology, which does not show that the pathway is active here.

[Reactions]
  Acetyl-CoA => Pyruvate. 2 Reduced ferredoxin + Acetyl-CoA + CO2 + 2 H+ <=> 2 Oxidized ferredoxin + Pyruvate + CoA (R01196, EC 1.2.7.11). Catalysed by 2-oxoglutarate/2-oxoacid ferredoxin oxidoreductase subunit alpha: IM46_285; 2-oxoglutarate/2-oxoacid ferredoxin oxidoreductase subunit beta: IM46_087.
  Succinate => Succinyl-CoA. ATP + Succinate + CoA <=> ADP + Orthophosphate + Succinyl-CoA (R00405, EC 6.2.1.5). Catalysed by succinyl-CoA synthetase alpha subunit: IM46_279; succinyl-CoA synthetase beta subunit: IM46_142.
  Succinyl-CoA => 2-Oxoglutarate. 2 Reduced ferredoxin + Succinyl-CoA + CO2 + 2 H+ <=> 2 Oxidized ferredoxin + 2-Oxoglutarate + CoA (R01197, EC 1.2.7.11, 1.2.7.3). Catalysed by 2-oxoglutarate/2-oxoacid ferredoxin oxidoreductase subunit alpha: IM46_285; 2-oxoglutarate/2-oxoacid ferredoxin oxidoreductase subunit beta: IM46_087.

Name of this pathway: Carbon fixation pathways in prokaryotes - Candidatus Karelsulcia muelleri BGSS
KEGG pathway smub00720
Class: Metabolism > Energy metabolism
